AGORA2 Enterococcus faecalis JH1: Pyrimidine synthesis
Organism: Enterococcus faecalis JH1
22 reactions and 18 genes.

reaction | equation | compartment | EC | gene rule | PMID
Carbamoyl-Phosphate Synthase (Glutamine-Hydrolysing) | 2 ATP + L-glutamine + H2O + Bicarbonate -> 2 ADP + Carbamoyl phosphate + L-glutamate + 2 H+ + phosphate | cytosol | 6.3.5.5 | 565648.4.1478_1.peg or 565648.4.1479_4.peg | -
aspartate carbamoyltransferase | L-aspartate + Carbamoyl phosphate -> N-Carbamoyl-L-aspartate + H+ + phosphate | cytosol | 2.1.3.2 | 565648.4.1481_5.peg | -
Dihydroorotase | (S)-dihydroorotate + H2O <-> N-Carbamoyl-L-aspartate + H+ | cytosol | 3.5.2.3 | 565648.4.1480_6.peg | -
CTP Synthase (Glutamine) | ATP + L-glutamine + H2O + UTP -> ADP + CTP + L-glutamate + 2 H+ + phosphate | cytosol | 6.3.4.2 | 565648.4.590_19.peg | -
Fumarate dependent DHORD | (S)-dihydroorotate + Fumarate -> Orotate + Succinate | cytosol | 1.3.98.1 | 565648.4.2057_8.peg or 565648.4.2535_9.peg | -
Orotidine-5-phosphate pyrophosphate phosphoribosyltransferase | Orotate + 5-Phospho-alpha-D-ribose 1-diphosphate -> Orotidine 5-phosphate + Diphosphate | cytosol | 2.4.2.10 | 565648.4.1474_13.peg | -
Orotidine-5-Phosphate Decarboxylase | H+ + Orotidine 5-phosphate -> CO2 + UMP | cytosol | 4.1.1.23 | 565648.4.1475_14.peg | -
Uridine Kinase (ATP:Uridine) | ATP + Uridine -> ADP + H+ + UMP | cytosol | 2.7.1.213, 2.7.1.48 | EFIG_RS07930 or WP_002355702.1 | -
cytidine kinase (dCTP:Cytidine) | Cytidine + dCTP -> CMP + dCDP + H+ | cytosol | 2.7.1.48 | EFIG_RS07930 | -
cytidine kinase (dUTP:Cytidine) | Cytidine + dUTP -> CMP + dUDP + H+ | cytosol | 2.7.1.48 | EFIG_RS07930 | -
cytidine kinase (dATP:Cytidine) | Cytidine + dATP -> CMP + dADP + H+ | cytosol | 2.7.1.48 | EFIG_RS07930 | -
cytidine kinase (dGTP:Cytidine) | Cytidine + dGTP -> CMP + dGDP + H+ | cytosol | 2.7.1.48 | EFIG_RS07930 | -
cytidine kinase (dTTP:Cytidine) | Cytidine + dTTP -> CMP + dTDP + H+ | cytosol | 2.7.1.48 | EFIG_RS07930 | -
uridine kinase (GTP:Uridine) | GTP + Uridine -> GDP + H+ + UMP | cytosol | 2.7.1.48 | EFIG_RS07930 or WP_002355702.1 | -
uridine kinase (ITP:Uridine) | ITP(3-) + Uridine -> H+ + IDP(3-) + UMP | cytosol | 2.7.1.48 | EFIG_RS07930 or WP_002355702.1 | -
uridine kinase (UTP:Uridine) | Uridine + UTP -> H+ + UDP + UMP | cytosol | 2.7.1.48 | EFIG_RS07930 | -
uridine kinase (dCTP:Uridine) | dCTP + Uridine -> dCDP + H+ + UMP | cytosol | 2.7.1.48 | EFIG_RS07930 | -
uridine kinase (dUTP:Uridine) | dUTP + Uridine -> dUDP + H+ + UMP | cytosol | 2.7.1.48 | EFIG_RS07930 | -
uridine kinase (dATP:Uridine) | dATP + Uridine -> dADP + H+ + UMP | cytosol | 2.7.1.48 | EFIG_RS07930 | -
uridine kinase (dGTP:Uridine) | dGTP + Uridine -> dGDP + H+ + UMP | cytosol | 2.7.1.48 | EFIG_RS07930 | -
uridine kinase (dTTP:Uridine) | dTTP + Uridine -> dTDP + H+ + UMP | cytosol | 2.7.1.48 | EFIG_RS07930 | -
yUMP synthetase | alpha-D-Ribose 5-phosphate + uracil <-> H2O + Pseudouridine 5-phosphate | cytosol | 4.2.1.70 | ((EFIG_RS11310 or EFIG_RS11850) and EFIG_RS13350) or (EFIG_RS07110 and unknown gene and EFIG_RS15120 and unknown gene and (WP_002357624.1 or EFIG_RS14260) and unknown gene) | -

Genes: 565648.4.1481_5.peg, 565648.4.1478_1.peg, 565648.4.1479_4.peg, 565648.4.590_19.peg, 565648.4.2057_8.peg, 565648.4.2535_9.peg, 565648.4.1480_6.peg, 565648.4.1475_14.peg, 565648.4.1474_13.peg, EFIG_RS07930, WP_002355702.1, EFIG_RS11310, EFIG_RS11850, EFIG_RS13350, EFIG_RS07110, EFIG_RS15120, WP_002357624.1, EFIG_RS14260